Nicotinate and nicotinamide metabolism in Lactiplantibacillus plantarum
Subsystem of Lactobacillus plantarum strain RI-514 (Tjmoutinho/Lactobacillus), a genome-scale metabolic model of Lactiplantibacillus plantarum. It holds 8 reactions and 9 genes.
The model file names no subsystems; reactions are grouped by the subsystem or pathway that their identifiers have in BiGG, VMH, KEGG or MetaCyc, so a group may be only a fragment of its pathway.

reaction | equation | compartment | EC | gene rule | PMID
Nicotinamide amidohydrolase | H2O + Nicotinamide → NH3 + Niacin | cytosol | 3.5.1.19, 3.5.1.4 | 1590_._383_._peg_._1989 | -
Nicotinate D-ribonucleotide:diphosphate phosphoribosyltransferase | PPi + Nicotinate ribonucleotide ⇌ PRPP + Niacin | cytosol | 2.4.2.11 | 1590_._383_._peg_._124 or 1590_._383_._peg_._82 | -
Nicotinate-nucleotide:pyrophosphate phosphoribosyltransferase (carboxylating) | H+ + PRPP + Quinolinate → CO2 + PPi + Nicotinate ribonucleotide | cytosol | 2.4.2.19 | 1590_._383_._peg_._3008 | -
ATP:nicotinamide-nucleotide adenylyltransferase | ATP + Nicotinate ribonucleotide ⇌ PPi + Deamido-NAD | cytosol | 2.7.7.1, 2.7.7.18 | 1590_._383_._peg_._1551 or 1590_._383_._peg_._1551 | -
deamido-NAD+:ammonia ligase (AMP-forming) | ATP + NH3 + Deamido-NAD → NAD + PPi + AMP + 2 H+ | cytosol | 6.3.1.5, 6.3.5.1 | 1590_._383_._peg_._81 | -
ATP:N-ribosylnicotinamide 5'-phosphotransferase | ATP + N-Ribosylnicotinamide ⇌ ADP + H+ + Nicotinamide ribonucleotide | cytosol | 2.7.1.22 | 1590_._383_._peg_._2254 or 1590_._383_._peg_._291 | -
ATP:nicotinamide-nucleotide adenylyltransferase | ATP + Nicotinamide ribonucleotide ⇌ NAD + PPi | cytosol | 2.7.7.1, 2.7.7.18 | 1590_._383_._peg_._1551 | -
ATP:NAD+ 2'-phosphotransferase | ATP + NAD ⇌ NADP + ADP + H+ | cytosol | 2.7.1.23 | 1590_._383_._peg_._199 | -

Genes: 1590_._383_._peg_._3008, 1590_._383_._peg_._1989, 1590_._383_._peg_._1551, 1590_._383_._peg_._124, 1590_._383_._peg_._82, 1590_._383_._peg_._2254, 1590_._383_._peg_._291, 1590_._383_._peg_._199, 1590_._383_._peg_._81